One subsystem of 357244.4 (emmamglass/PATHGENN), a genome-scale metabolic model of Orientia tsutsugamushi str. Boryong: 9 reactions and 9 genes.
The model file names no subsystems; reactions are grouped by the subsystem or pathway that their identifiers have in BiGG, VMH, KEGG or MetaCyc, so a group may be only a fragment of its pathway.
Identifiers like ssd:SPSINT_1565 are KEGG genes, often of other species, which seem to stand in for this genome's matching genes.

- 3-Phosphoglycerate <=> 2-Phospho-D-glycerate in the cytosol. 2-Phospho-D-glycerate 2,3-phosphomutase (EC 5.4.2.1, 5.4.2.11, 5.4.2.12), encoded by ssd:SPSINT_1565.
- Dihydrolipoamide + Acetyl-CoA <=> S-Acetyldihydrolipoamide + CoA in the cytosol. DIHYDLIPACETRANS-RXN (EC 2.3.1.12), encoded by ots:OTBS_1347 or rsv:Rsl_808.
- Dihydrolipoamide-E + NAD <=> Enzyme N6-(lipoyl)lysine + NADH + H+ in the cytosol. Enzyme N6-(Dihydrolipoyl)Lysine:Nad+ Oxidoreductase; Dihydrolipoyl Dehydrogenase (EC 1.8.1.4), encoded by ots:OTBS_0019.
- ATP + 3-Phosphoglycerate <=> 1,3-Bisphospho-D-glycerate + ADP in the cytosol. 3-PGK (EC 2.7.2.3), encoded by ots:OTBS_0951.
- NAD + Phosphate + Glyceraldehyde3-phosphate <=> NADH + H+ + 1,3-Bisphospho-D-glycerate in the cytosol. 3-phosphoglyceraldehyde dehydrogenase (EC 1.2.1.12, 1.2.1.59), encoded by ots:OTBS_0952.
- Ethanol + NAD <=> Acetaldehyde + NADH + H+ in the cytosol. ALCOHOL-DEHYDROG-RXN (EC 1.1.1.1, 1.1.1.71), encoded by rpc:RPC_2107.
- Glucose-1-phosphate <=> D-glucose-6-phosphate in the cytosol. Phosphoglucomutase (EC 5.4.2.2, 5.4.2.5), encoded by stur:STURON_00823.
- 1,6-di-O-phosphonato-beta-D-fructofuranose <=> Glycerone-phosphate + Glyceraldehyde3-phosphate in the cytosol. Beta-D-Fructose-1,6-Bisphosphate D-Glyceraldehyde-3-Phosphate-Lyase (Glycerone-Phosphate-Forming) (EC 4.1.2.13), no gene assigned.
- Glyceraldehyde3-phosphate <=> Glycerone-phosphate in the cytosol. Triosephosphate Isomerase (EC 5.3.1.1), encoded by ots:OTBS_0140.

Genes: ssd:SPSINT_1565, ots:OTBS_1347, rsv:Rsl_808, ots:OTBS_0140, ots:OTBS_0019, ots:OTBS_0951, rpc:RPC_2107, ots:OTBS_0952, stur:STURON_00823

Subsystem: Glycolysis / Gluconeogenesis